Alanine and aspartate metabolism in Helicobacter pylori 8A3
Subsystem of AGORA2 Helicobacter pylori 8A3, a genome-scale metabolic model of Helicobacter pylori 8A3, version 2.01. It holds 9 reactions and 13 genes.
Reactions are grouped by the subsystem they have in other AGORA2 strains.

reaction | equation | compartment | EC | gene rule | PMID
ALAD_R: Alanine dehydrogenase (EC 1.4.1.1) | L-alanine + H2O + NAD+ <-> H+ + NADH + Ammonium + Pyruvate | cytoplasm | 1.4.1.1 | HP8A3_RS04825 or WP_000152136.1 | -
ALAR: Alanine Racemase | L-alanine <-> D-alanine | cytoplasm | 5.1.1.1 | HP8A3_RS02725 or WP_000917900.1 | -
ALAALA: D-alanine--D-alanine ligase (EC 6.3.2.4) | 2 D-alanine + ATP -> ADP + D-Alanyl-D-alanine + H+ + phosphate | cytoplasm | 6.3.2.4 | - | -
DAAD: D-Amino acid dehydrogenase | D-alanine + FAD + H2O -> FADH2 + Ammonium + Pyruvate | cytoplasm | 1.4.99.1 | HP8A3_RS02735 | -
ASPNH4Li: L Aspartate ammonia ligase ADP forming, irreversible | L-aspartate + ATP + Ammonium -> ADP + L-asparagine + H+ + phosphate | cytoplasm | - | WP_001197176.1 | -
HAGAT: L-Asparagine:hydroxylamine gamma-aspartyltransferase | L-asparagine + H+ + Hydroxylamine <-> L-Aspartylhydroxamate + Ammonium | cytoplasm | - | WP_000117370.1 | -
r0127: L-Asparagine Amidohydrolase / Cyanoamino Acid Metabolism / Nitrogen Metabolism Ec:3.5.1.1 Ec:3.5.1.38 | L-asparagine + H2O -> L-aspartate + Ammonium | cytoplasm | 3.5.1.38 | HP8A3_RS03065 or WP_033587409.1 | -
ASPT: L-aspartase | L-aspartate -> Fumarate + Ammonium | cytoplasm | 4.3.1.1 | HP8A3_RS01415 or WP_001217483.1 | -
ASPTA: Aspartate Transaminase | 2-Oxoglutarate + L-aspartate <-> L-glutamate + Oxaloacetate | cytoplasm | 2.6.1.1 | HP8A3_RS07865 or WP_000967292.1 | -